Nitrogen metabolism - Vibrio vulnificus CMCP6
KEGG pathway vvu00910
Organism: Vibrio vulnificus CMCP6 (Prokaryotes > Bacteria > other Gammaproteobacteria > Vibrio)
Projected from a reference pathway through KEGG orthologs, so not all of it need apply to this organism.
Class: Metabolism > Energy metabolism

Dissimilatory nitrate reduction, nitrate => ammonia (module M00530, complete in this genome)
1) Nitrate => Nitrite. Nitrite + Acceptor + H2O <=> Nitrate + Reduced acceptor (R00798, EC 1.7.99.-). Catalysed by assimilatory nitrate reductase catalytic subunit: VV2_0398; nitrate reductase (cytochrome): napA (VV2_0721); nitrate reductase (cytochrome), electron transfer subunit: VV2_0722. Alternatively: 2 Ferrocytochrome + Nitrate <=> 2 Ferricytochrome + Nitrite + H2O (R03071, EC 1.9.6.1). Catalysed by nitrate reductase (cytochrome): napA.
2) Nitrite => Ammonia. Ammonia + 3 NAD+ + 2 H2O <=> Nitrite + 3 NADH + 3 H+ (R00787, EC 1.7.1.15). Catalysed by nitrite reductase (NADH) large subunit: VV2_0370, VV2_0390; nitrite reductase (NADH) small subunit: VV2_0369, VV2_0389. Alternatively: Ammonia + 2 H2O + 6 Ferricytochrome c <=> Nitrite + 6 Ferrocytochrome c + 6 H+ (R05712, EC 1.7.2.2). Catalysed by nitrite reductase (cytochrome c-552): VV1_3035.

Further reactions
- Ammonia => L-Glutamine. ATP + L-Glutamate + Ammonia <=> ADP + Orthophosphate + L-Glutamine (R00253, EC 6.3.1.2). Catalysed by glutamine synthetase: glnA (VV1_0889).
- L-Glutamate <=> Ammonia. L-Glutamate + NAD+ + H2O <=> 2-Oxoglutarate + Ammonia + NADH + H+ (R00243, EC 1.4.1.2). Catalysed by glutamate dehydrogenase: VV1_2639.
- L-Glutamate <=> Ammonia. L-Glutamate + NADP+ + H2O <=> 2-Oxoglutarate + Ammonia + NADPH + H+ (R00248, EC 1.4.1.13). Catalysed by glutamate synthase (NADPH) large chain: VV1_0553, VV1_0555; glutamate synthase (NADPH) small chain: VV1_0554, VV1_0556.
- L-Glutamine => L-Glutamate. 2 L-Glutamate + NADP+ <=> L-Glutamine + 2-Oxoglutarate + NADPH + H+ (R00114, EC 1.4.1.13). Catalysed by glutamate synthase (NADPH) large chain: VV1_0553, VV1_0555; glutamate synthase (NADPH) small chain: VV1_0554, VV1_0556.
- CO2 => HCO3-. HCO3- + H+ <=> CO2 + H2O (R10092, EC 4.2.1.1). Catalysed by carbonic anhydrase: VV1_1637; carbonic anhydrase: VV2_1520.
- Hydroxylamine => Ammonia. Ammonia + NAD+ + H2O <=> Hydroxylamine + NADH + H+ (R00143, EC 1.7.99.1). Catalysed by hydroxylamine reductase: hcp (VV1_2864).

Other genes on the map
- VV2_0393: Nitrate ABC transporter, nitrate-binding protein [K15576]
- VV2_0392: Nitrate ABC transporter, permease protein [K15577]
- VV2_0391: Nitrate ABC transporter, ATP-binding protein [K15578; EC 7.3.2.4]

Modules complete in this genome
- Dissimilatory nitrate reduction, nitrate => ammonia (M00530)
